# Cardiolipin Biosynthesis CL(16:1(9Z)/18:1(11Z)/22:5(4Z,7Z,10Z,13Z,16Z)/22:5(4Z,7Z,10Z,13Z,16Z)) (SMP0093145, PW094166)

Organism: Rattus norvegicus
Category: Metabolic

## Summary
Cardiolipin (CL) is an important component of the inner mitochondrial membrane where it constitutes about 20% of the total lipid composition. It is essential for the optimal function of numerous enzymes that are involved in mitochondrial energy metabolism (Wikipedia). Cardiolipin biosynthesis occurs mainly in the mitochondria, but there also exists an alternative synthesis route for CDP-diacylglycerol that takes place in the endoplasmic reticulum. This second route may supplement this pathway. All membrane-localized enzymes are coloured dark green in the image. First, dihydroxyacetone phosphate (or glycerone phosphate) from glycolysis is used by the cytosolic enzyme glycerol-3-phosphate dehydrogenase [NAD(+)] to synthesize sn-glycerol 3-phosphate. Second, the mitochondrial outer membrane enzyme glycerol-3-phosphate acyltransferase esterifies an acyl-group to the sn-1 position of sn-glycerol 3-phosphate to form 1-acyl-sn-glycerol 3-phosphate (lysophosphatidic acid or LPA). Third, the enzyme 1-acyl-sn-glycerol-3-phosphate acyltransferase converts LPA into phosphatidic acid (PA or 1,2-diacyl-sn-glycerol 3-phosphate) by esterifying an acyl-group to the sn-2 position of the glycerol backbone. PA is then transferred to the inner mitochondrial membrane to continue cardiolipin synthesis. Fourth, magnesium-dependent phosphatidate cytidylyltransferase catalyzes the conversion of PA into CDP-diacylglycerol. Fifth, CDP-diacylglycerol--glycerol-3-phosphate 3-phosphatidyltransferase synthesizes phosphatidylglycerophosphate (PGP). Sixth, phosphatidylglycerophosphatase and protein-tyrosine phosphatase dephosphorylates PGP to form phosphatidylglycerol (PG). Last, cardiolipin synthase catalyzes the synthesis of cardiolipin by transferring a phosphatidyl group from a second CDP-diacylglycerol to PG. It requires a divalent metal cation cofactor.

## Reactions
1. NADH + Dihydroxyacetone phosphate + Hydrogen Ion => NAD + Glycerol 3-phosphate; enzyme: Glycerol-3-phosphate dehydrogenase [NAD(+)], cytoplasmic (Gpd1l)
2. Palmitoleyl-CoA + Glycerol 3-phosphate => Coenzyme A + LPA(16:1(9Z)/0:0); enzyme: Glycerol-3-phosphate acyltransferase 2, mitochondrial (Gpat2)
3. LPA(16:1(9Z)/0:0) + cis-Vaccenoyl-CoA => Coenzyme A + PA(16:1(9Z)/18:1(11Z)); enzyme: 1-acylglycerol-3-phosphate O-acyltransferase 1
4. Transport: PA(16:1(9Z)/18:1(11Z)) [Mitochondrial Outer Membrane] => PA(16:1(9Z)/18:1(11Z)) [Mitochondrial Inner Membrane]
5. PA(16:1(9Z)/18:1(11Z)) + Cytidine triphosphate => CDP-DG(16:1(9Z)/18:1(11Z)) + Pyrophosphate; enzyme: Phosphatidate cytidylyltransferase (Cds2); EC 2.7.7.41
6. CDP-DG(16:1(9Z)/18:1(11Z)) + Glycerol 3-phosphate => Cytidine monophosphate + PGP(16:1(9Z)/18:1(11Z)); enzyme: CDP-diacylglycerol--glycerol-3-phosphate 3-phosphatidyltransferase (Pgs1); EC 2.7.8.5
7. Water + PGP(16:1(9Z)/18:1(11Z)) => PG(16:1(9Z)/18:1(11Z)) + Phosphate; enzyme: Phosphatidylglycerophosphatase and protein-tyrosine phosphatase 1 (Ptpmt1)
8. PG(16:1(9Z)/18:1(11Z)) + CDP-DG(22:5(4Z,7Z,10Z,13Z,16Z)/22:5(4Z,7Z,10Z,13Z,16Z)) => Cytidine monophosphate + CL(16:1(9Z)/18:1(11Z)/22:5(4Z,7Z,10Z,13Z,16Z)/22:5(4Z,7Z,10Z,13Z,16Z)); enzyme: Cardiolipin synthase (CMP-forming) (Crls1)

## Linked pathways
Glycolysis via Dihydroxyacetone phosphate

## Proteins
Phosphatidate cytidylyltransferase (Cds2, G3V8W2); Phosphatidylglycerophosphatase and protein-tyrosine phosphatase 1 (Ptpmt1, G3V7B6); CDP-diacylglycerol--glycerol-3-phosphate 3-phosphatidyltransferase (Pgs1, D4A5W8); Cardiolipin synthase (CMP-forming) (Crls1, Q5U2V5); Glycerol-3-phosphate dehydrogenase [NAD(+)] (Gpd1l, D3ZAP9); Glycerol-3-phosphate acyltransferase 2, mitochondrial (Gpat2, D3ZI76); 1-acylglycerol-3-phosphate O-acyltransferase 1

## Metabolites
CDP-DG(16:1(9Z)/18:1(11Z)); CDP-DG(22:5(4Z,7Z,10Z,13Z,16Z)/22:5(4Z,7Z,10Z,13Z,16Z)); CL(16:1(9Z)/18:1(11Z)/22:5(4Z,7Z,10Z,13Z,16Z)/22:5(4Z,7Z,10Z,13Z,16Z)); Coenzyme A; Cytidine monophosphate; Cytidine triphosphate; Dihydroxyacetone phosphate; Glycerol 3-phosphate; Hydrogen Ion; LPA(16:1(9Z)/0:0); NAD; NADH; PA(16:1(9Z)/18:1(11Z)); PG(16:1(9Z)/18:1(11Z)); PGP(16:1(9Z)/18:1(11Z)); Palmitoleyl-CoA; Phosphate; Pyrophosphate; Water; cis-Vaccenoyl-CoA